Cardiolipin Biosynthesis CL(15:0/16:1(9Z)/18:2(9Z,12Z)/22:0) (SMP0097908, PW098931)

Organism: Drosophila melanogaster
Category: Metabolite Pathway / Metabolic

Reactions and transport:
1. NADH + Dihydroxyacetone phosphate + Hydrogen Ion => NAD + Glycerol 3-phosphate; catalyst: Glycerol-3-phosphate dehydrogenase [NAD(+)], cytoplasmic (Gpdh)
2. Pentadecanoyl-CoA + Glycerol 3-phosphate => Coenzyme A + LPA(15:0/0:0); catalyst: BcDNA.GH07066 (mino)
3. LPA(15:0/0:0) + Palmitoleyl-CoA => Coenzyme A + PA(15:0/16:1(9Z)); catalyst: 1-acyl-sn-glycerol-3-phosphate acyltransferase (Agpat1)
4. Transport: PA(15:0/16:1(9Z)) [Mitochondrial Outer Membrane] => PA(15:0/16:1(9Z)) [Mitochondrial Inner Membrane]
5. Cytidine triphosphate + PA(15:0/16:1(9Z)) => CDP-DG(15:0/16:1(9Z)) + Pyrophosphate; catalyst: Phosphatidate cytidylyltransferase (CdsA-RA); EC 2.7.7.41
6. CDP-DG(15:0/16:1(9Z)) + Glycerol 3-phosphate => Cytidine monophosphate + PGP(15:0/16:1(9Z)); catalyst: CDP-diacylglycerol--glycerol-3-phosphate 3-phosphatidyltransferase (PL D); EC 2.7.8.5
7. Water + PGP(15:0/16:1(9Z)) => PG(15:0/16:1(9Z)) + Phosphate; catalyst: Phosphatidylglycerophosphatase and protein-tyrosine phosphatase 1 (PTPMT1)
8. CDP-DG(18:2(9Z,12Z)/22:0) + PG(15:0/16:1(9Z)) => Cytidine monophosphate + CL(15:0/16:1(9Z)/18:2(9Z,12Z)/22:0); catalyst: Probable cardiolipin synthase (CMP-forming) (CLS)

Linked pathways:
Glycolysis via Dihydroxyacetone phosphate

Proteins:
Phosphatidate cytidylyltransferase (CdsA-RA, B6IDT4); BcDNA.GH07066 (mino, Q9Y137); 1-acyl-sn-glycerol-3-phosphate acyltransferase (Agpat1, Q9VYJ4); Glycerol-3-phosphate dehydrogenase [NAD(+)], cytoplasmic (Gpdh, Q9VML0); CDP-diacylglycerol--glycerol-3-phosphate 3-phosphatidyltransferase (PL D, Q9VE36); Phosphatidylglycerophosphatase and protein-tyrosine phosphatase 1 (PTPMT1, Q9VCI6); Probable cardiolipin synthase (CMP-forming) (CLS, Q9VBN4)

Metabolites:
CDP-DG(15:0/16:1(9Z)); CDP-DG(18:2(9Z,12Z)/22:0); CL(15:0/16:1(9Z)/18:2(9Z,12Z)/22:0); Coenzyme A; Cytidine monophosphate; Cytidine triphosphate; Dihydroxyacetone phosphate; Glycerol 3-phosphate; Hydrogen Ion; LPA(15:0/0:0); NAD; NADH; PA(15:0/16:1(9Z)); PG(15:0/16:1(9Z)); PGP(15:0/16:1(9Z)); Palmitoleyl-CoA; Pentadecanoyl-CoA; Phosphate; Pyrophosphate; Water

Summary:
Cardiolipin (CL) is an important component of the inner mitochondrial membrane where it constitutes about 20% of the total lipid composition. It is essential for the optimal function of numerous enzymes that are involved in mitochondrial energy metabolism (Wikipedia). Cardiolipin biosynthesis occurs mainly in the mitochondria, but there also exists an alternative synthesis route for CDP-diacylglycerol that takes place in the endoplasmic reticulum. This second route may supplement this pathway. All membrane-localized enzymes are coloured dark green in the image. First, dihydroxyacetone phosphate (or glycerone phosphate) from glycolysis is used by the cytosolic enzyme glycerol-3-phosphate dehydrogenase [NAD(+)] to synthesize sn-glycerol 3-phosphate. Second, the mitochondrial outer membrane enzyme glycerol-3-phosphate acyltransferase esterifies an acyl-group to the sn-1 position of sn-glycerol 3-phosphate to form 1-acyl-sn-glycerol 3-phosphate (lysophosphatidic acid or LPA). Third, the enzyme 1-acyl-sn-glycerol-3-phosphate acyltransferase converts LPA into phosphatidic acid (PA or 1,2-diacyl-sn-glycerol 3-phosphate) by esterifying an acyl-group to the sn-2 position of the glycerol backbone. PA is then transferred to the inner mitochondrial membrane to continue cardiolipin synthesis. Fourth, magnesium-dependent phosphatidate cytidylyltransferase catalyzes the conversion of PA into CDP-diacylglycerol. Fifth, CDP-diacylglycerol--glycerol-3-phosphate 3-phosphatidyltransferase synthesizes phosphatidylglycerophosphate (PGP). Sixth, phosphatidylglycerophosphatase and protein-tyrosine phosphatase dephosphorylates PGP to form phosphatidylglycerol (PG). Last, cardiolipin synthase catalyzes the synthesis of cardiolipin by transferring a phosphatidyl group from a second CDP-diacylglycerol to PG. It requires a divalent metal cation cofactor.

References:
PMID 21676256, PMID 22409430, PMID 21985965, PMID 10731132, PMID 12537568, PMID 12537572